A KEGG organism pathway
Organism: Escherichia coli W (Prokaryotes > Bacteria > Enterobacteria > Escherichia)
Derived from the reference map by orthology, which does not show that the pathway is active here.

Reaction sequence 1:
(1) Phenylacetic acid => Phenylacetyl-CoA. ATP + Phenylacetic acid + CoA <=> AMP + Diphosphate + Phenylacetyl-CoA (R02539, EC 6.2.1.30). Catalysed by phenylacetate-CoA ligase: paaF (ECW_m1532).
(2) Phenylacetyl-CoA => 2-(1,2-Epoxy-1,2-dihydrophenyl)acetyl-CoA. Phenylacetyl-CoA + Oxygen + NADPH + H+ <=> 2-(1,2-Epoxy-1,2-dihydrophenyl)acetyl-CoA + H2O + NADP+ (R09838, EC 1.14.13.149). Catalysed by ring-1,2-phenylacetyl-CoA epoxidase subunit PaaA: paaG (ECW_m1522); ring-1,2-phenylacetyl-CoA epoxidase subunit PaaB: paaH (ECW_m1523); ring-1,2-phenylacetyl-CoA epoxidase subunit PaaC: paaI (ECW_m1524); ring-1,2-phenylacetyl-CoA epoxidase subunit PaaD: paaJ (ECW_m1525); ring-1,2-phenylacetyl-CoA epoxidase subunit PaaE: paaK (ECW_m1526).
(3) 2-(1,2-Epoxy-1,2-dihydrophenyl)acetyl-CoA <=> 2-Oxepin-2(3H)-ylideneacetyl-CoA (R09837, EC 5.3.3.18). Catalysed by 2-(1,2-epoxy-1,2-dihydrophenyl)acetyl-CoA isomerase: paaB (ECW_m1528).
(4) 2-Oxepin-2(3H)-ylideneacetyl-CoA => 3-Oxo-5,6-dehydrosuberyl-CoA semialdehyde. 2-Oxepin-2(3H)-ylideneacetyl-CoA + H2O <=> 3-Oxo-5,6-dehydrosuberyl-CoA semialdehyde (R09836, EC 3.3.2.12). Catalysed by oxepin-CoA hydrolase / 3-oxo-5,6-dehydrosuberyl-CoA semialdehyde dehydrogenase: paaN (ECW_m1521).
(5) 3-Oxo-5,6-dehydrosuberyl-CoA semialdehyde => 3-Oxo-5,6-dehydrosuberyl-CoA. 3-Oxo-5,6-dehydrosuberyl-CoA semialdehyde + NADP+ + H2O <=> 3-Oxo-5,6-dehydrosuberyl-CoA + NADPH + H+ (R09820, EC 1.2.1.91). Catalysed by oxepin-CoA hydrolase / 3-oxo-5,6-dehydrosuberyl-CoA semialdehyde dehydrogenase: paaN.
(6) 3-Oxo-5,6-dehydrosuberyl-CoA => 5-Carboxy-2-pentenoyl-CoA. 3-Oxo-5,6-dehydrosuberyl-CoA + CoA <=> 5-Carboxy-2-pentenoyl-CoA + Acetyl-CoA (R09839, EC 2.3.1.223). Catalysed by 3-oxo-5,6-didehydrosuberyl-CoA/3-oxoadipyl-CoA thiolase: paaE (ECW_m1531); 2-(1,2-epoxy-1,2-dihydrophenyl)acetyl-CoA isomerase: paaB.
(7) 5-Carboxy-2-pentenoyl-CoA => (3S)-3-Hydroxyadipyl-CoA. 5-Carboxy-2-pentenoyl-CoA + H2O <=> (3S)-3-Hydroxyadipyl-CoA (R06942, EC 4.2.1.17). Catalysed by enoyl-CoA hydratase: paaA (ECW_m1527).
(8) (3S)-3-Hydroxyadipyl-CoA => 3-Oxoadipyl-CoA. (3S)-3-Hydroxyadipyl-CoA + NAD+ <=> 3-Oxoadipyl-CoA + NADH + H+ (R06941, EC 1.1.1.157). Catalysed by 3-hydroxybutyryl-CoA dehydrogenase: paaC (ECW_m1529).
(9) 3-Oxoadipyl-CoA => Succinyl-CoA. Succinyl-CoA + Acetyl-CoA <=> CoA + 3-Oxoadipyl-CoA (R00829, EC 2.3.1.174). Catalysed by 3-oxo-5,6-didehydrosuberyl-CoA/3-oxoadipyl-CoA thiolase: paaE.

Reaction sequence 2 (genes listed for only part of it):
(1) trans-Cinnamate => cis-3-(3-Carboxyethenyl)-3,5-cyclohexadiene-1,2-diol. trans-Cinnamate + Oxygen + NADH + H+ <=> cis-3-(3-Carboxyethenyl)-3,5-cyclohexadiene-1,2-diol + NAD+ (R06783, EC 1.14.12.19). Catalysed by 3-phenylpropionate/trans-cinnamate dioxygenase ferredoxin reductase component: hcaD (ECW_m2768); 3-phenylpropionate/trans-cinnamate dioxygenase subunit alpha: hcaE (ECW_m2764); 3-phenylpropionate/trans-cinnamate dioxygenase subunit beta: hcaF (ECW_m2765); 3-phenylpropionate/trans-cinnamate dioxygenase ferredoxin component: hcaC (ECW_m2766).
(2) cis-3-(3-Carboxyethenyl)-3,5-cyclohexadiene-1,2-diol => trans-2,3-Dihydroxycinnamate. cis-3-(3-Carboxyethenyl)-3,5-cyclohexadiene-1,2-diol + NAD+ <=> trans-2,3-Dihydroxycinnamate + NADH + H+ (R06785, EC 1.3.1.87). Catalysed by 2,3-dihydroxy-2,3-dihydrophenylpropionate dehydrogenase: hcaB (ECW_m2767).
(3) From the substrate of step 1: trans-Cinnamate => trans-3-Hydroxycinnamate. Reaction R06781. No gene is listed for this step.
(4) trans-3-Hydroxycinnamate => trans-2,3-Dihydroxycinnamate. trans-3-Hydroxycinnamate + Oxygen + NADH + H+ <=> trans-2,3-Dihydroxycinnamate + H2O + NAD+ (R06787, EC 1.14.13.127). Catalysed by 3-(3-hydroxy-phenyl)propionate hydroxylase: mhpA (ECW_m0425).
(5) trans-2,3-Dihydroxycinnamate => 2-Hydroxy-6-ketononatrienedioate. trans-2,3-Dihydroxycinnamate + Oxygen <=> 2-Hydroxy-6-ketononatrienedioate (R06788, EC 1.13.11.16). Catalysed by 2,3-dihydroxyphenylpropionate 1,2-dioxygenase: mhpB (ECW_m0426).
(6) 2-Hydroxy-6-ketononatrienedioate => 2-Hydroxy-2,4-pentadienoate. 2-Hydroxy-6-ketononatrienedioate + H2O <=> 2-Hydroxy-2,4-pentadienoate + Fumarate (R06789, EC 3.7.1.14). Catalysed by 2-hydroxy-6-oxonona-2,4-dienedioate hydrolase: mhpC (ECW_m0427).
(7) 2-Hydroxy-2,4-pentadienoate => 4-Hydroxy-2-oxopentanoate. 2-Hydroxy-2,4-pentadienoate + H2O <=> 4-Hydroxy-2-oxopentanoate (R02601, EC 4.2.1.80). Catalysed by 2-keto-4-pentenoate hydratase: mhpD (ECW_m0428).
(8) 4-Hydroxy-2-oxopentanoate => Acetaldehyde. Acetaldehyde + Pyruvate <=> 4-Hydroxy-2-oxopentanoate (R00750, EC 4.1.3.39). Catalysed by 4-hydroxy 2-oxovalerate aldolase: mhpE (ECW_m0430).
(9) Acetaldehyde <=> Acetyl-CoA. Acetaldehyde + CoA + NAD+ <=> Acetyl-CoA + NADH + H+ (R00228, EC 1.2.1.10). Catalysed by acetaldehyde dehydrogenase: mhpF (ECW_m0429).

Further reactions:
- 3-(2,3-Dihydroxyphenyl)propanoate => 2-Hydroxy-6-oxonona-2,4-diene-1,9-dioate. 3-(2,3-Dihydroxyphenyl)propanoate + Oxygen <=> 2-Hydroxy-6-oxonona-2,4-diene-1,9-dioate (R04376, EC 1.13.11.16). Catalysed by 2,3-dihydroxyphenylpropionate 1,2-dioxygenase: mhpB.
- 2-Hydroxy-6-oxonona-2,4-diene-1,9-dioate => Succinate + 2-Hydroxy-2,4-pentadienoate. 2-Hydroxy-2,4-pentadienoate + Succinate <=> 2-Hydroxy-6-oxonona-2,4-diene-1,9-dioate + H2O (R02603, EC 3.7.1.14). Catalysed by 2-hydroxy-6-oxonona-2,4-dienedioate hydrolase: mhpC.
- 3-(3-Hydroxyphenyl)propanoic acid => 3-(2,3-Dihydroxyphenyl)propanoate. 3-(3-Hydroxyphenyl)propanoic acid + Oxygen + NADH + H+ <=> 3-(2,3-Dihydroxyphenyl)propanoate + H2O + NAD+ (R06786, EC 1.14.13.127). Catalysed by 3-(3-hydroxy-phenyl)propionate hydroxylase: mhpA.
- Phenylpropanoate => cis-3-(Carboxy-ethyl)-3,5-cyclo-hexadiene-1,2-diol. Phenylpropanoate + Oxygen + NADH + H+ <=> cis-3-(Carboxy-ethyl)-3,5-cyclo-hexadiene-1,2-diol + NAD+ (R06782, EC 1.14.12.19). Catalysed by 3-phenylpropionate/trans-cinnamate dioxygenase ferredoxin reductase component: hcaD; 3-phenylpropionate/trans-cinnamate dioxygenase subunit alpha: hcaE; 3-phenylpropionate/trans-cinnamate dioxygenase subunit beta: hcaF; 3-phenylpropionate/trans-cinnamate dioxygenase ferredoxin component: hcaC.
- cis-3-(Carboxy-ethyl)-3,5-cyclo-hexadiene-1,2-diol => 3-(2,3-Dihydroxyphenyl)propanoate. cis-3-(Carboxy-ethyl)-3,5-cyclo-hexadiene-1,2-diol + NAD+ <=> 3-(2,3-Dihydroxyphenyl)propanoate + NADH + H+ (R06784, EC 1.3.1.87). Catalysed by 2,3-dihydroxy-2,3-dihydrophenylpropionate dehydrogenase: hcaB.
- Phenylacetyl-CoA => Phenylacetic acid. Phenylacetyl-CoA + H2O <=> Phenylacetic acid + CoA (R09840, EC 3.1.2.-). Catalysed by acyl-CoA thioesterase: paaD (ECW_m1530).
- Phenyllactate <=> Phenylpyruvate. Phenyllactate + NAD+ <=> Phenylpyruvate + NADH + H+ (R01370, EC 1.1.1.237). Catalysed by hydroxycarboxylate dehydrogenase B: ybiC (ECW_m0857).
- Phenylpyruvate <=> L-Phenylalanine. L-Phenylalanine + 2-Oxoglutarate <=> Phenylpyruvate + L-Glutamate (R00694, EC 2.6.1.1, 2.6.1.57, 2.6.1.9). Catalysed by aspartate aminotransferase: aspC (ECW_m1038); histidinol-phosphate aminotransferase: hisC (ECW_m2181); aromatic-amino-acid transaminase: tyrB (ECW_m4419).
- D-Phenylalanine => Phenylpyruvate. D-Phenylalanine + H2O + Quinone <=> Phenylpyruvate + Ammonia + Hydroquinone (R01374, EC 1.4.5.1). Catalysed by D-amino-acid dehydrogenase: dadA (ECW_m1274).
- Phenylacetaldehyde <=> Phenylacetic acid. Phenylacetaldehyde + NAD+ + H2O <=> Phenylacetic acid + NADH + H+ (R02536, EC 1.2.1.39). Catalysed by phenylacetaldehyde dehydrogenase: feaB (ECW_m1519).
- L-Phenylalanine => N-Acetyl-L-phenylalanine. Acetyl-CoA + L-Phenylalanine <=> CoA + N-Acetyl-L-phenylalanine (R00693, EC 2.3.1.53). Catalysed by L-phenylalanine/L-methionine N-acetyltransferase: yhhY (ECW_m3701).
- L-Phenylalanine => 2-Phenylacetamide. L-Phenylalanine + Oxygen <=> 2-Phenylacetamide + CO2 (R00698, EC 1.11.1.21). Catalysed by catalase-peroxidase: katG (ECW_m4299).
- Phenethylamine <=> Phenylacetaldehyde. Phenethylamine + Oxygen + H2O <=> Phenylacetaldehyde + Ammonia + Hydrogen peroxide (R02613, EC 1.4.3.21). Catalysed by primary-amine oxidase: tynA (ECW_m1520).
- Phenyllactate <=> Phenylpyruvate. Phenyllactate + NADP+ <=> Phenylpyruvate + NADPH + H+ (R01371, EC 1.1.1.237). Catalysed by hydroxycarboxylate dehydrogenase B: ybiC.

Name of this pathway: Phenylalanine metabolism - Escherichia coli W
KEGG pathway elw00360
Class: Metabolism > Amino acid metabolism

Modules complete in this genome:
- Trans-cinnamate degradation, trans-cinnamate => acetyl-CoA (M00545)
- Phenylacetate degradation, phenylaxetate => acetyl-CoA/succinyl-CoA (M00878)
